Path2Models BMID000000141625: Lysine biosynthesis
Organism: Streptococcus suis (strain 05ZYH33)
18 reactions and 23 genes.
The model assigns no subsystems; reactions are grouped by the KEGG pathway of their KEGG reaction, so a group may be only a fragment of its pathway. Arrows are two-way because the pipeline did not curate directions.

reaction | equation | compartment | EC | gene rule | PMID
ATP:L-aspartate 4-phosphotransferase | ATP + L-aspartate(1-) <=> 4-phosphonato-L-aspartic acid(2-) + ADP | intracellular | 2.7.2.4 | SSU05_1811 or MetaCyc_GHI8_1871_MONOMER | -
L-Aspartate-4-semialdehyde:NADP+ oxidoreductase (phosphorylating) | H(+) + 4-phosphonato-L-aspartic acid(2-) + NADPH <=> L-aspartate 4-semialdehyde + NADP(+) + phosphate | intracellular | 1.2.1.11 | SSU05_0718 or MetaCyc_GHI8_778_MONOMER | -
L-Homoserine:NAD+ oxidoreductase | H(+) + NADH(2-) + L-aspartate 4-semialdehyde <=> L-homoserine zwitterion + NAD(+) | intracellular | 1.1.1.3 | SSU05_0801 | -
L-homoserine:NADP+ oxidoreductase | H(+) + L-aspartate 4-semialdehyde + NADPH <=> L-homoserine zwitterion + NADP(+) | intracellular | 1.1.1.3 | SSU05_0801 or MetaCyc_GHI8_862_MONOMER | -
2,3,4,5-Tetrahydrodipicolinate:NADP+ oxidoreductase | H(+) + NADPH + (S)-2,3-dihydrodipicolinate <=> (S)-2,3,4,5-tetrahydrodipicolinate(2-) + NADP(+) | intracellular | 1.3.1.26 | SSU05_0828 or MetaCyc_GHI8_888_MONOMER | -
2,3,4,5-Tetrahydrodipicolinate:NAD+ oxidoreductase | H(+) + NADH(2-) + (S)-2,3-dihydrodipicolinate <=> (S)-2,3,4,5-tetrahydrodipicolinate(2-) + NAD(+) | intracellular | 1.3.1.26 | SSU05_0828 | -
Succinyl-CoA:2,3,4,5-tetrahydropyridine-2,6-dicarboxylate N-succinyltransferase | H2O + (S)-2,3,4,5-tetrahydrodipicolinate(2-) + succinyl-CoA(5-) <=> CoA + L-2-succinylamino-6-oxoheptanedioate(3-) | intracellular | 2.3.1.117 | SSU05_2047 | -
N-Succinyl-L-2,6-diaminoheptanedioate:2-oxoglutarate amino-transferase | L-2-succinylamino-6-oxoheptanedioate(3-) + L-glutamate <=> N-(3-carboxylatopropionyl)-LL-2,6-diaminopimelate(2-) + 2-oxoglutarate | intracellular | 2.6.1.17 | MetaCyc_GHI8_673_MONOMER | -
R04467 | (S)-2-acetamido-6-oxopimelate(2-) + L-glutamate <=> N-acetyl-LL-2,6-diaminopimelate(1-) + 2-oxoglutarate | intracellular | 2.6.1.- | SSU05_0022 | -
N6-Acetyl-LL-2,6-diaminoheptanedioate amidohydrolase | acetate + (2S,6S)-2,6-diaminopimelic acid dizwitterion <=> N-acetyl-LL-2,6-diaminopimelate(1-) + H2O | intracellular | 3.5.1.47 | SSU05_2044 | -
N-Succinyl-LL-2,6-diaminoheptanedioate amidohydrolase | succinate(2-) + (2S,6S)-2,6-diaminopimelic acid dizwitterion <=> N-(3-carboxylatopropionyl)-LL-2,6-diaminopimelate(2-) + H2O | intracellular | 3.5.1.18 | SSU05_1770 | -
R04336 | H(+) + H2O + (S)-2,3,4,5-tetrahydrodipicolinate(2-) <=> (S)-2-amino-6-oxopimelate | intracellular | 3.5.99.- | - | -
L-aspartate-4-semialdehyde hydro-lyase [adding pyruvate and cyclizing; (2S,4S)-4-hydroxy-2,3,4,5-tetrahydrodipicolinate-forming] | pyruvate + L-aspartate 4-semialdehyde <=> H(+) + H2O + (4S)-4-hydroxy-2,3,4,5-tetrahydro-(2S)-dipicolinate | intracellular | 4.3.3.-, 4.3.3.7 | SSU05_0719 or MetaCyc_GHI8_779_MONOMER | -
UDP-N-acetylmuramoyl-L-alanyl-D-glutamyl-meso-2,6-diaminoheptanedioate:D-alanyl-D-alanine ligase(ADP-forming) | H(+) + UDP-N-acetylmuramoyl-L-alanyl-D-glutamyl-6-carboxy-L-lysyl-D-alanyl-D-alanine + ADP + phosphate <=> UDP-N-acetylmuramoyl-L-alanyl-D-gamma-glutamyl-meso-2,6-diaminoheptanedioate(4-) + ATP + D-alanyl-D-alanine | intracellular | 6.3.2.10, 6.3.2.15 | SSU05_1350 or MetaCyc_GHI8_1410_MONOMER | -
UDP-N-acetylmuramoyl-L-alanyl-D-glutamate:(L)-meso-2,6-diaminoheptanedioate gamma-ligase (ADP-forming) | H(+) + UDP-N-acetylmuramoyl-L-alanyl-D-gamma-glutamyl-meso-2,6-diaminoheptanedioate(4-) + ADP + phosphate <=> ATP + meso-2,6-diaminopimelic acid dizwitterion + UDP-N-acetylmuramoyl-L-alanyl-D-glutamate(4-) | intracellular | 6.3.2.13 | SSU05_1471 or MetaCyc_GHI8_1531_MONOMER or MetaCyc_GHI8_711_MONOMER | -
meso-2,6-diaminoheptanedioate carboxy-lyase (L-lysine-forming) | H(+) + meso-2,6-diaminopimelic acid dizwitterion <=> CO(2) + L-lysinium(1+) | intracellular | 4.1.1.20 | SSU05_1708 or MetaCyc_GHI8_1768_MONOMER | -
LL-2,6-Diaminoheptanedioate 2-epimerase | (2S,6S)-2,6-diaminopimelic acid dizwitterion <=> meso-2,6-diaminopimelic acid dizwitterion | intracellular | 5.1.1.7 | - | -
2-Hydroxybutane-1,2,4-tricarboxylate hydro-lyase | H2O + but-1-ene-1,2,4-tricarboxylate <=> (2R)-homocitrate | intracellular | 4.2.1.114, 4.2.1.36, 4.2.1.79 | SSU05_1205 | -